One subsystem of BiGG (Jingyi-Cai/OptME), a genome-scale metabolic model of an organism or community that the file does not name: 6 reactions.
The model file names no subsystems; reactions are grouped by the subsystem or pathway that their identifiers have in BiGG, VMH, KEGG or MetaCyc, so a group may be only a fragment of its pathway.

reaction | equation | compartment | EC | gene rule | PMID
Fe3+ Reduction (Ascorbate) | L-Ascorbate + 2 Iron (Fe3+) -> Dehydroascorbate + 2 Fe2+ + H+ | extracellular space | - | - | -
RE3052C | Coproporphyrinogen III -> Coproporphyrin Iii + 6 H+ | cytosol | - | - | -
RE3637C | Uroporphyrinogen III -> Uroporphyrin I + 6 H+ | cytosol | - | - | -
HMR 4771 | Uroporphyrinogen I(8-) + H2O <-> Hydroxymethylbilane | cytosol | - | - | -
Uroporphyrinogen Decarboxylase | Uroporphyrinogen I(8-) + 4 H+ -> 4 CO2 + Coproporphyrinogen I | cytosol | - | - | -
RE3051 | Coproporphyrinogen I <-> Coproporphyrin I + 6 H+ | cytosol | - | - | -

Subsystem: Heme synthesis